blankName (saracardoso/Metabolic_Models): Nicotinate and nicotinamide metabolism
Organism: Homo sapiens
32 reactions and 48 genes.

- isocitrate + NADP+ => AKG + CO2 + NADPH in the peroxisome. MAR00712 (EC 1.1.1.42), encoded by IDH1 or IDH2. PMID 15173171, 10521434. KEGG R00267; MetaNetX MNXR115983.
- 2 ferricytochrome B5 + NADH => 2 ferrocytochrome B5 + H+ + NAD+ in the cytosol. MAR03992 (EC 1.6.2.2), encoded by CYB5R4 or CYB5R3 or CYB5R1 or CYB5R2 or CYB5R5. PMID 2500149, 6841358, 7294831, 8143727. KEGG R00100; MetaNetX MNXR106388. Closed in the default model.
- 3-hydroxyanthranilate + O2 => 2-amino-3-carboxymuconate semialdehyde + H+ in the cytosol. MAR04228 (EC 1.13.11.6), encoded by HAAO. PMID 12007609. KEGG R02665; MetaNetX MNXR94889.
- H2O + NAD+ => AMP + 2 H+ + nicotinamide D-ribonucleotide in the cytosol. MAR04263 (EC 3.6.1.22), encoded by NUDT12. Closed in the default model.
- H2O + nicotinamide D-ribonucleotide => H+ + NH3 + nicotinate ribonucleotide in the cytosol. MAR04259 (EC 3.5.1.42), no gene assigned. PMID 7021549. KEGG R02322; MetaNetX MNXR101969. Closed in the default model.
- H2O + nicotinate ribonucleotide => nicotinate D-ribonucleoside + Pi in the cytosol. MAR04252 (EC 3.1.3.5), encoded by ACP3 or NT5C2 or NT5C1A or NT5C3A or NT5C or NT5E or NT5C3B or RBAK or NT5C1B or NT5M or NT5C1B-RDH14. PMID 11690631, 17405878, 6284244, 7999131. KEGG R03346; MetaNetX MNXR102027.
- ATP + nicotinate D-ribonucleoside => ADP + H+ + nicotinate ribonucleotide in the cytosol. MAR04253, encoded by NMRK2 or NMRK1. KEGG R03347; MetaNetX MNXR101960. Closed in the default model.
- H+ + nicotinate + PRPP <=> nicotinate ribonucleotide + PPi in the cytosol. MAR04254 (EC 2.4.2.11), encoded by NAPRT. PMID 17604275. KEGG R01724; MetaNetX MNXR101909, MNXR101910.
- ATP + H+ + nicotinate ribonucleotide <=> deamido-NAD + PPi in the cytosol. MAR04257 (EC 2.7.7.1, 2.7.7.18), encoded by NMNAT2 or NMNAT3 or NMNAT1. KEGG R03005; MetaNetX MNXR101978.
- deamido-NAD + H2O => AMP + 2 H+ + nicotinate ribonucleotide in the cytosol. MAR04255 (EC 3.6.1.22, 3.6.1.9), encoded by NUDT12 or ENPP3 or ENPP1. PMID 11579996, 11946484. KEGG R03004; MetaNetX MNXR97624. Closed in the default model.
- ATP + deamido-NAD + glutamine + H2O => AMP + glutamate + H+ + NAD+ + PPi in the cytosol. MAR04260 (EC 6.3.5.1), encoded by NADSYN1. PMID 11947665, 12547821, 2107886. Rhea 24385, 24384; KEGG R00257; MetaNetX MNXR97678.
- ATP + deamido-NAD + NH3 => AMP + NAD+ + PPi in the cytosol. MAR04261 (EC 6.3.5.1), encoded by NADSYN1. KEGG R00189; MetaNetX MNXR101897.
- nicotinate D-ribonucleoside + Pi => H+ + nicotinate + ribose-1-phosphate in the cytosol. MAR04662 (EC 2.4.2.1), encoded by PNP. PMID 2301, 37803. KEGG R02295; MetaNetX MNXR102011.
- H+ + nicotinamide + ribose-1-phosphate <=> nicotinamide ribonucleoside + Pi in the cytosol. MAR08791 (EC 2.4.2.1), encoded by PNP. MetaNetX MNXR103048.
- ATP + nicotinamide ribonucleoside => ADP + H+ + nicotinamide D-ribonucleotide in the cytosol. MAR04265 (EC 2.7.1.22), encoded by NMRK2 or NMRK1.
- nicotinamide D-ribonucleotide + PPi <=> H+ + nicotinamide + PRPP in the cytosol. MAR04262 (EC 2.4.2.12), encoded by NAMPT. PMID 12555668, 1443581, 14612543, 4344987, 6176238. Rhea 16152, 16149; KEGG R01271; MetaNetX MNXR101911.
- nicotinamide + SAM => 1-methylnicotinamide + SAH in the cytosol. MAR07676 (EC 2.1.1.1), encoded by NNMT. Rhea 23885, 23884; KEGG R01269; MetaNetX MNXR101981.
- 2 H+ + PRPP + quinolinate => CO2 + nicotinate ribonucleotide + PPi in the cytosol. MAR04251 (EC 2.4.2.19), encoded by QPRT. PMID 17868694. Rhea 12735, 12733; KEGG R03348; MetaNetX MNXR101980.
- H2O + nicotinamide D-ribonucleotide => nicotinamide ribonucleoside + Pi in the cytosol. MAR04264 (EC 3.1.3.5), encoded by ACP3 or NT5C2 or NT5C1A or NT5C3A or NT5C or NT5E or NT5C3B or NT5C1B or NT5M or NT5C1B-RDH14. Closed in the default model.
- ATP + H+ + nicotinamide D-ribonucleotide => NAD+ + PPi in the cytosol. Nicotinamide-Nucleotide Adenylyltransferase (EC 2.7.4.6), encoded by NMNAT2 or NMNAT3. MetaNetX MNXR95841.
- ATP + H+ + nicotinamide D-ribonucleotide => NAD+ + PPi in the mitochondria. MAR04267 (EC 2.7.7.1), encoded by NMNAT2 or NMNAT3 or NMNAT1. Closed in the default model.
- ATP + NAD+ => ADP + H+ + NADP+ in the cytosol. MAR04269 (EC 2.7.1.23), encoded by NADK or NADK2. PMID 11594753. Rhea 18630, 18629; KEGG R00104; MetaNetX MNXR101882.
- H2O + NADP+ => NAD+ + Pi in the cytosol. MAR04270 (EC 3.1.3.2), encoded by ACP3 or ACP5 or ACP4 or ACP1 or PXYLP1 or ACP6 or ACP7. Rhea 28051, 28050; KEGG R00118. Closed in the default model.
- ATP + H+ + nicotinate ribonucleotide <=> deamido-NAD + PPi in the nucleus. MAR04276 (EC 2.7.7.1), encoded by NMNAT1. KEGG R03005; MetaNetX MNXR101978.
- ATP + deamido-NAD + NH3 => AMP + NAD+ + PPi in the nucleus. MAR04278 (EC 6.3.5.1), encoded by NADSYN1. KEGG R00189; MetaNetX MNXR101897.
- H2O + NAD+ => ADP-ribose + H+ + nicotinamide in the extracellular. MAR07142 (EC 3.2.2.5), encoded by CD38 or BST1. KEGG R00102; MetaNetX MNXR101888. Closed in the default model.
- H2O + NAD+ => ADP-ribose + H+ + nicotinamide in the cytosol. MAR07143 (EC 3.2.2.5), encoded by CD38 or BST1. KEGG R00102; MetaNetX MNXR101888.
- [protein]-L-arginine + NAD+ => [protein]-omega-N-(ADP-D-ribosyl)-L-arginine + H+ + nicotinamide in the cytosol. MAR07623 (EC 2.4.2.31), encoded by SIRT6 or ART4 or ART1 or ART3 or ART5. KEGG R00555; MetaNetX MNXR106580. Closed in the default model.
- [protein]-L-arginine + H2O + NAD+ => [protein] + H+ + N(omega)-(ADP-D-ribosyl)-L-arginine + nicotinamide in the cytosol. MAR07625 (EC 2.4.2.31), encoded by SIRT6 or ART4 or ART1 or ART3 or ART5. KEGG R00555; MetaNetX MNXR106580. Closed in the default model.
- H2O + NADP+ => ADP-ribose-2-phosphate + H+ + nicotinamide in the cytosol. MAR07627 (EC 3.2.2.5), encoded by CD38 or BST1. KEGG R00119; MetaNetX MNXR106397. Closed in the default model.
- H2O + NADP+ => ADP-ribose-2-phosphate + H+ + nicotinamide in the extracellular. MAR08788 (EC 3.2.2.5), encoded by CD38 or BST1. KEGG R00119; MetaNetX MNXR101895.
- ATP + H+ + nicotinamide D-ribonucleotide => NAD+ + PPi in the nucleus. MAR08790 (EC 2.7.7.1), encoded by NMNAT1. MetaNetX MNXR95841.